Lactobacillus ultunensis DSM 16047 (Tjmoutinho/Lactobacillus): Propanoate metabolism
Organism: Lactobacillus ultunensis DSM 16047
7 reactions and 11 genes.
The model file names no subsystems; reactions are grouped by the subsystem or pathway that their identifiers have in BiGG, VMH, KEGG or MetaCyc, so a group may be only a fragment of its pathway.

reaction | equation | compartment | EC | gene rule | PMID
(S)-2-Methyl-3-oxopropanoyl-CoA:pyruvate carboxyltransferase | Pyruvate + D-methylmalonyl-CoA ⇌ Oxaloacetate + Propionyl-CoA | cytosol | 2.1.3.1 | 525365_._8_._peg_._407 | -
Malonyl-CoA:pyruvate carboxytransferase | Pyruvate + Malonyl-CoA ⇌ Acetyl-CoA + Oxaloacetate | cytosol | 2.1.3.1 | 525365_._8_._peg_._407 | -
propanoyl-CoA:formate C-propanoyltransferase | CoA + 2-Oxobutyrate ⇌ Formate + Propionyl-CoA | cytosol | 2.3.1.-, 2.3.1.54 | 525365_._8_._peg_._280 or 525365_._8_._peg_._284 | -
propanoyl-CoA:phosphate propanoyltransferase | Phosphate + Propionyl-CoA ⇌ CoA + Propionyl phosphate | cytosol | 2.3.1.-, 2.3.1.222, 2.3.1.8 | 525365_._8_._peg_._1724 | -
ATP:propanoate phosphotransferase | ATP + Propionate ⇌ ADP + Propionyl phosphate | cytosol | 2.7.2.1, 2.7.2.15 | 525365_._8_._peg_._1082 or 525365_._8_._peg_._556 or 525365_._8_._peg_._859 | -
3-oxopropanoate:NADP+ oxidoreductase (CoA-malonylating) | NADP + CoA + 3-Oxopropanoate ⇌ NADPH + H+ + Malonyl-CoA | cytosol | 1.2.1.-, 1.2.1.18, 1.2.1.75 | 525365_._8_._peg_._696 | -
2-Hydroxybutyrate:NAD+ oxidoreductase | NAD + 2-Hydroxybutyrate ⇌ NADH + H+ + 2-Oxobutyrate | cytosol | 1.1.1.27 | 525365_._8_._peg_._1169 or 525365_._8_._peg_._60 or 525365_._8_._peg_._656 | -